One subsystem of 1285585.0 (lanl/friendlyNets), a genome-scale metabolic model of Megasphaera sp. BL7: 14 reactions and 13 genes.
The model file names no subsystems; reactions are grouped by the subsystem or pathway that their identifiers have in BiGG, VMH, KEGG or MetaCyc, so a group may be only a fragment of its pathway.

- L-Glutamine + Chorismate <-> L-Glutamate + ADC in the cytosol. chorismate:L-glutamine aminotransferase (EC 2.6.1.85), encoded by EPP17746.1 or EPP17747.1.
- ATP + L-Glutamate + Dihydropteroate -> ADP + Phosphate + H+ + Dihydrofolate in the cytosol. 7,8-dihydropteroate:L-glutamate ligase (ADP-forming) (EC 6.3.2.12, 6.3.2.17), encoded by (EPP17440.1 or EPP17528.1) and (EPP17440.1 or EPP17528.1).
- ATP + L-Glutamate + Tetrahydrofolate -> THF-L-glutamate + ADP + Phosphate + H+ in the cytosol. Tetrahydrofolate:L-glutamate gamma-ligase (ADP-forming) (EC 6.3.2.17), encoded by EPP17440.1 or EPP17528.1.
- ADC -> Pyruvate + H+ + ABEE in the cytosol. 4-amino-4-deoxychorismate pyruvate-lyase (EC 4.1.3.38), encoded by EPP17745.1.
- ABEE + 2-Amino-4-hydroxy-6-hydroxymethyl-7-8-dihydropteridinediphosphate -> PPi + H+ + Dihydropteroate in the cytosol. 2-amino-4-hydroxy-6-hydroxymethyl-7,8-dihydropteridine-diphosphate:4-aminobenzoate 2-amino-4-hydroxydihydropteridine-6-methenyltransferase (EC 2.5.1.15), encoded by EPP16975.1 or EPP17793.1.
- ABEE + 6-hydroxymethyl dihydropterin <-> H2O + Dihydropteroate in the cytosol. 2-amino-4-hydroxy-6-hydroxymethyl-7,8-dihydropteridine:4-aminobenzoate 2-amino-4-hydroxydihydropteridine-6-methenyltransferase (EC 2.5.1.15), encoded by EPP16975.1 or EPP17793.1.
- H2O + GTP -> Formamidopyrimidine nucleoside triphosphate in the cytosol. GTP 8,9-hydrolase (EC 3.5.4.16), encoded by EPP16973.1.
- Formamidopyrimidine nucleoside triphosphate + H2O <-> 2,5-Diaminopyrimidine nucleoside triphosphate + Formate + H+ in the cytosol. formamidopyrimidine nucleoside triphosphate amidohydrolase (EC 3.5.4.16), encoded by EPP16973.1.
- 2,5-Diaminopyrimidine nucleoside triphosphate <-> 2,5-Diamino-6-(5'-triphosphoryl-3',4'-trihydroxy-2'-oxopentyl)- amino-4-oxopyrimidine in the cytosol. 2,5-Diaminopyrimidine nucleoside triphosphate mutase (EC 3.5.4.16), encoded by EPP16973.1.
- 2,5-Diamino-6-(5'-triphosphoryl-3',4'-trihydroxy-2'-oxopentyl)- amino-4-oxopyrimidine -> 7,8-Dihydroneopterin 3'-triphosphate + H2O in the cytosol. 2-Amino-4-hydroxy-6-(erythro-1,2,3-trihydroxypropyl) dihydropteridine triphosphate hydrolase (EC 3.5.4.16), encoded by EPP16219.1 or EPP17481.1 or EPP16973.1.
- 3 H2O + 7,8-Dihydroneopterin 3'-triphosphate -> 3 Phosphate + 3 H+ + Dihydroneopterin in the cytosol. 2-Amino-4-hydroxy-6-(erythro-1,2,3-trihydroxypropyl) dihydropteridine triphosphate phosphohydrolase (alkaline optimum) (EC 3.1.3.1), encoded by EPP15511.1.
- Dihydroneopterin <-> Glycolaldehyde + 6-hydroxymethyl dihydropterin in the cytosol. 2-amino-4-hydroxy-6-(D-erythro-1,2,3-trihydroxypropyl)-7,8-dihydropteridine glycolaldehyde-lyase (EC 4.1.2.25), encoded by EPP16974.1.
- ATP + 6-hydroxymethyl dihydropterin -> AMP + H+ + 2-Amino-4-hydroxy-6-hydroxymethyl-7-8-dihydropteridinediphosphate in the cytosol. ATP:2-amino-4-hydroxy-6-hydroxymethyl-7,8-dihydropteridine 6'-pyrophosphotransferase (EC 2.7.6.3), encoded by EPP16975.1.
- Base Q + 2 NADP <-> 7-Cyano-7-deazaguanine + 2 NADPH + 3 H+ in the cytosol. 7-aminomethyl-7-carbaguanine:NADP+ oxidoreductase (EC 1.7.1.13), encoded by EPP16968.1.

Subsystem: Folate biosynthesis